# beta-Alanine metabolism - Pseudomonas sp. ML2-2023-3
KEGG pathway psml00410
Organism: Pseudomonas sp. ML2-2023-3 (Prokaryotes > Bacteria > other Gammaproteobacteria > Pseudomonas)
Genes are placed on KEGG's reference pathway by orthology. The organism may not use every step.
Only part of this genome's gene assignments is listed here.
Class: Metabolism > Metabolism of other amino acids

## Reactions
- Propenoyl-CoA <=> 3-Hydroxypropionyl-CoA. 3-Hydroxypropionyl-CoA <=> Propenoyl-CoA + H2O (R03045, EC 4.2.1.17). Catalysed by 3-hydroxyacyl-CoA dehydrogenase / enoyl-CoA hydratase / 3-hydroxybutyryl-CoA epimerase / enoyl-CoA isomerase: fadB (V6P94_10360).
- 3-Oxopropanoate <=> beta-Alanine. L-Alanine + 3-Oxopropanoate <=> Pyruvate + beta-Alanine (R00907, EC 2.6.1.18). Catalysed by beta-alanine--pyruvate transaminase: V6P94_00040.
- beta-Alanine => Pantothenate. ATP + (R)-Pantoate + beta-Alanine <=> AMP + Diphosphate + Pantothenate (R02473, EC 6.3.2.1). Catalysed by pantoate--beta-alanine ligase: panC (V6P94_23805).
- L-Aspartate => beta-Alanine. L-Aspartate <=> beta-Alanine + CO2 (R00489, EC 4.1.1.15). Catalysed by glutamate decarboxylase: V6P94_07025.
- 5,6-Dihydrouracil <=> Uracil. 5,6-Dihydrouracil + NAD+ <=> Uracil + NADH + H+ (R00977, EC 1.3.1.1). Catalysed by dihydropyrimidine dehydrogenase (NAD+) subunit PreA: preA (V6P94_12850).
- 5,6-Dihydrouracil <=> 3-Ureidopropionate. 5,6-Dihydrouracil + H2O <=> 3-Ureidopropionate (R02269, EC 3.5.2.2). Catalysed by dihydropyrimidinase: hydA (V6P94_12860).
- 1,3-Diaminopropane => 3-Aminopropanal. 1,3-Diaminopropane + Oxygen + H2O <=> 3-Aminopropanal + Ammonia + Hydrogen peroxide (R03139, EC 1.4.3.21). Catalysed by primary-amine oxidase: tynA (V6P94_16520).

## Modules complete in this genome
- Pyrimidine degradation, uracil => beta-alanine, thymine => 3-aminoisobutanoate (M00046)
